Primary bile acid biosynthesis in Lactiplantibacillus plantarum
Subsystem of Lactobacillus plantarum strain FBR4 (Tjmoutinho/Lactobacillus), a genome-scale metabolic model of Lactiplantibacillus plantarum. It holds 6 reactions and 5 genes.
The model file names no subsystems; reactions are grouped by the subsystem or pathway that their identifiers have in BiGG, VMH, KEGG or MetaCyc, so a group may be only a fragment of its pathway.

reaction | equation | compartment | EC | gene rule | PMID
chenodeoxycholoyltaurine amidohydrolase | H2O + Taurochenodeoxycholate <-> Taurine + Chenodiol | cytosol | 3.5.1.24, 3.5.1.74 | 1590_._197_._peg_._307 | -
Taurocholate amidohydrolase | H2O + Taurocholate <-> Taurine + Cholate | cytosol | 3.5.1.24 | 1590_._197_._peg_._307 | -
Glycocholate amidohydrolase | H2O + Glycocholate <-> Glycine + Cholate | cytosol | 3.5.1.24 | 1590_._197_._peg_._307 | -
Glycochenodeoxycholate amidohydrolase | H2O + Glycochenodeoxycholate <-> Glycine + Chenodiol | cytosol | 3.5.1.24 | 1590_._197_._peg_._307 | -
3alpha,7alpha,12alpha-trihydroxy-5beta-cholanoyl-CoA:propanoyl-CoA C-acyltransferase | Propionyl-CoA + Choloyl-CoA <-> CoA + 3alpha,7alpha,12alpha-Trihydroxy-5beta-24-oxocholestanoyl-CoA | cytosol | 2.3.1.176 | 1590_._197_._peg_._2214 or 1590_._197_._peg_._2344 or 1590_._197_._peg_._261 or 1590_._197_._peg_._764 | -
Propanoyl-CoA:acetyl-CoA C-acyltransferase | Propionyl-CoA + Chenodeoxycholoyl-CoA <-> CoA + 3alpha,7alpha-Dihydroxy-5beta-24-oxocholestanoyl-CoA | cytosol | 2.3.1.176 | 1590_._197_._peg_._2214 or 1590_._197_._peg_._2344 or 1590_._197_._peg_._261 or 1590_._197_._peg_._764 | -

Genes: 1590_._197_._peg_._307, 1590_._197_._peg_._2214, 1590_._197_._peg_._2344, 1590_._197_._peg_._261, 1590_._197_._peg_._764